One subsystem of 2702.148 (emmamglass/bacterialvaginosis_interactions), a genome-scale metabolic model of Gardnerella vaginalis: 4 reactions and 7 genes.
The model file names no subsystems; reactions are grouped by the subsystem or pathway that their identifiers have in BiGG, VMH, KEGG or MetaCyc, so a group may be only a fragment of its pathway.
The model names genes by KEGG entries, such as gwc:GWCH70_0704. These are probably homologs, not this organism's own genes.

- Sucrose + H2O ⇌ D-Fructose + ALPHA-D-GLUCOSE in the cytosol. Sucrose Alpha-Glucohydrolase (EC 3.2.1.10, 3.2.1.20, 3.2.1.26), encoded by gwc:GWCH70_0704 or gva:HMPREF0424_1332.
- beta-Lactose + H2O ⇌ beta D-Galactose + ALPHA-D-GLUCOSE in the cytosol. Lactose galactohydrolase (EC 3.2.1.108), encoded by nao:Y958_30200 or bbf:BBB_0459.
- UDP-glucose ⇌ UDP-galactose in the cytosol. 4-epimerase (EC 5.1.3.2), encoded by gva:HMPREF0424_1119.
- UDP-galactose ⇌ UDP-D-galacto-1,4-furanose in the cytosol. UDP-D-galactopyranose furanomutase (EC 5.4.99.9), encoded by gva:HMPREF0424_1179 or lacy:A4V08_23345.

Genes: gwc:GWCH70_0704, gva:HMPREF0424_1332, gva:HMPREF0424_1119, gva:HMPREF0424_1179, lacy:A4V08_23345, nao:Y958_30200, bbf:BBB_0459

Subsystem: Galactose metabolism